One subsystem of SRR9205885.asm1 (Gibbons-Lab/2021_microbiome_course_data), a genome-scale metabolic model of an organism or community that the file does not name: 41 reactions and 30 genes.
The model file names no subsystems; reactions are grouped by the subsystem or pathway that their identifiers have in BiGG, VMH, KEGG or MetaCyc, so a group may be only a fragment of its pathway.

reaction | equation | compartment | EC | gene rule | PMID
L arabinitol transport via passive diffusion | L Arabinitol [extracellular space] ⇌ L Arabinitol [cytosol] | several | - | - | -
Acetaldehyde reversible transport | Acetaldehyde [extracellular space] ⇌ Acetaldehyde [cytosol] | several | - | none (spontaneous) | -
L alanine reversible transport via proton symport | L-Alanine [extracellular space] + H+ [extracellular space] → L-Alanine [cytosol] + H+ [cytosol] | several | - | k141_12_67 | -
Alanine-Sodium symporter | L-Alanine [extracellular space] + Sodium [extracellular space] → L-Alanine [cytosol] + Sodium [cytosol] | several | - | k141_12_67 or k141_47_291 | -
L-asparagine transport in via sodium symport | L-Asparagine [extracellular space] + Sodium [extracellular space] → L-Asparagine [cytosol] + Sodium [cytosol] | several | - | k141_47_291 | -
Benzoate transport (diffusion) | Benzoate [extracellular space] ⇌ Benzoate [cytosol] | several | - | none (spontaneous) | -
CAATPS | ATP [cytosol] + 2 Calcium [cytosol] + H2O [cytosol] → ADP [cytosol] + 2 Calcium [extracellular space] + H+ [extracellular space] + Phosphate [cytosol] | several | - | k141_5_91 | -
CO2 transporter via diffusion | CO2 [extracellular space] ⇌ CO2 [cytosol] | several | - | none (spontaneous) | -
Deoxyribose transport via ABC system | ATP [cytosol] + Deoxyribose [extracellular space] + H2O [cytosol] → ADP [cytosol] + Deoxyribose [cytosol] + H+ [cytosol] + Phosphate [cytosol] | several | - | k141_47_69 | -
D lactate transport via proton symport | H+ [extracellular space] + D-Lactate [extracellular space] → H+ [cytosol] + D-Lactate [cytosol] | several | - | k141_28_108 | -
Iron  II  transport | Fe2+ [extracellular space] → Fe2+ [cytosol] | several | - | k141_12_62 or k141_39_20 or k141_47_78 or k141_74_149 | -
Glycoaldehydye reversible transport | Glycolaldehyde [extracellular space] ⇌ Glycolaldehyde [cytosol] | several | - | - | -
D-glucose transport in via proton symport | D-Glucose [extracellular space] + H+ [extracellular space] → D-Glucose [cytosol] + H+ [cytosol] | several | - | k141_47_237 or k141_8_19 | -
Glyceraldehyde facilitated diffusion | D-Glyceraldehyde [extracellular space] ⇌ D-Glyceraldehyde [cytosol] | several | - | k141_39_58 | -
Glycolate transport via diffusion | Glycolate [extracellular space] ⇌ Glycolate [cytosol] | several | - | - | -
Glycolate transport via proton symport, reversible | Glycolate [extracellular space] + H+ [extracellular space] → Glycolate [cytosol] + H+ [cytosol] | several | - | k141_28_108 | -
Glycerol transport via channel | Glycerol [cytosol] ⇌ Glycerol [extracellular space] | several | - | k141_39_58 | -
Glycine reversible transport via proton symport | Glycine [extracellular space] + H+ [extracellular space] → Glycine [cytosol] + H+ [cytosol] | several | - | k141_12_67 | -
Glycine transport via sodium symport | Glycine [extracellular space] + Sodium [extracellular space] → Glycine [cytosol] + Sodium [cytosol] | several | - | k141_47_291 | -
Guanine transport | Guanine [extracellular space] ⇌ Guanine [cytosol] | several | - | k141_61_105 | -
H2O transport via diffusion | H2O [extracellular space] ⇌ H2O [cytosol] | several | - | k141_39_58 or k141_76_255 or k141_8_19 (can also be spontaneous) | -
Potassium reversible transport  via proton symport | H+ [extracellular space] + Potassium [extracellular space] → H+ [cytosol] + Potassium [cytosol] | several | - | k141_37_16 or (k141_37_16 and k141_54_93) | -
Lactose transport via proton symport | H+ [extracellular space] + Lactose [extracellular space] → H+ [cytosol] + Lactose [cytosol] | several | - | - | -
L lactate reversible transport via proton symport | H+ [extracellular space] + L-Lactate [extracellular space] → H+ [cytosol] + L-Lactate [cytosol] | several | - | k141_28_108 | -
D mannose transport in via proton symport | H+ [extracellular space] + D-Mannose [extracellular space] → H+ [cytosol] + D-Mannose [cytosol] | several | - | k141_8_99 | -
Sodium transport (uniport) | Sodium [extracellular space] → Sodium [cytosol] | several | - | k141_8_19 or k141_8_8 | -
Sodium proton antiporter  HNA is 11 | H+ [extracellular space] + Sodium [cytosol] → H+ [cytosol] + Sodium [extracellular space] | several | - | k141_37_98 or k141_51_90 or k141_57_87 | -
Ammonia reversible transport | Ammonium [extracellular space] ⇌ Ammonium [cytosol] | several | - | k141_54_100 | -
NO transport (diffusion) | Nitric oxide [extracellular space] ⇌ Nitric oxide [cytosol] | several | - | - | -
Octadecenoate  n C181  transport in via uniport | Octadecenoate (n-C18:1) [extracellular space] ⇌ Octadecenoate (n-C18:1) [cytosol] | several | - | - | -
Heme transport | Protoheme [extracellular space] ⇌ Protoheme [cytosol] | several | - | - | -
Phosphate reversible transport via symport | H+ [extracellular space] + Phosphate [extracellular space] → H+ [cytosol] + Phosphate [cytosol] | several | - | k141_23_106 or k141_37_46 | -
L proline reversible transport via proton symport | H+ [extracellular space] + L-Proline [extracellular space] → H+ [cytosol] + L-Proline [cytosol] | several | - | k141_19_8 | -
Na+/Proline-L symporter | Sodium [extracellular space] + L-Proline [extracellular space] → Sodium [cytosol] + L-Proline [cytosol] | several | - | k141_8_8 | -
Putrescine/ornithine antiporter | Ornithine [cytosol] + Putrescine [extracellular space] ⇌ Ornithine [extracellular space] + Putrescine [cytosol] | several | - | - | -
Spermidine transport in via proton antiport | H+ [extracellular space] + Spermidine [cytosol] → H+ [cytosol] + Spermidine [extracellular space] | several | - | - | -
Succinate transport via proton symport | H+ [extracellular space] + Succinate [extracellular space] → H+ [cytosol] + Succinate [cytosol] | several | - | k141_5_491 | -
Thymine reversible transport via facilated diffusion | Thymine [extracellular space] ⇌ Thymine [cytosol] | several | - | k141_61_105 | -
Uracil transport via facilated diffusion | Uracil [extracellular space] ⇌ Uracil [cytosol] | several | - | k141_54_285 or k141_61_105 | -
Urea transport via facilitate diffusion | Urea [extracellular space] ⇌ Urea [cytosol] | several | - | k141_39_58 or k141_65_51 or k141_8_19 or k141_8_8 | -
D xylose reversible transport | D-Xylose [extracellular space] ⇌ D-Xylose [cytosol] | several | - | k141_0_103 or k141_5_244 | -

Genes: k141_12_67, k141_47_291, k141_5_91, k141_47_69, k141_28_108, k141_12_62, k141_39_20, k141_47_78, k141_74_149, k141_47_237, k141_8_19, k141_39_58, k141_61_105, k141_76_255, k141_37_16, k141_54_93, k141_8_99, k141_8_8, k141_37_98, k141_51_90, k141_57_87, k141_54_100, k141_23_106, k141_37_46, k141_19_8, k141_5_491, k141_54_285, k141_65_51, k141_0_103, k141_5_244

Subsystem: Transport, extracellular